Pathway: Cysteine and methionine metabolism - Bacillus thuringiensis serovar kurstaki YBT-1520
KEGG pathway bthr00270
Organism: Bacillus thuringiensis serovar kurstaki YBT-1520 (Prokaryotes > Bacteria > Bacilli > Bacillus)
The steps and any description are KEGG's general ones. This genome's genes are matched to them by orthology.
Class: Metabolism > Amino acid metabolism

Cysteine and methionine are sulfur-containing amino acids. Cysteine is synthesized from serine through different pathways in different organism groups. In bacteria and plants, cysteine is converted from serine (via acetylserine) by transfer of hydrogen sulfide. In animals, methionine-derived homocysteine is used as sulfur source and its condensation product with serine (cystathionine) is converted to cysteine. Cysteine is metabolized to pyruvate in multiple routes. Methionine is an essential amino acid, which animals cannot synthesize. In bacteria and plants, methionine is synthesized from aspartate. S-Adenosylmethionine (SAM), synthesized from methionine and ATP, is a methyl group donor in many important transfer reactions including DNA methylation for regulation of gene expression. SAM may also be used to regenerate methionine in the methionine salvage pathway.

[Cysteine biosynthesis, methionine => cysteine (module M00609, complete in this genome)]
Step 1: L-Methionine => S-Adenosyl-L-methionine. Orthophosphate + Diphosphate + S-Adenosyl-L-methionine <=> ATP + L-Methionine + H2O (R00177, EC 2.5.1.6). Catalysed by S-adenosylmethionine synthetase: YBT1520_25155.
Step 2: S-Adenosyl-L-methionine <=> S-Adenosyl-L-homocysteine (R10404, EC 2.1.1.-). Catalysed by putative AdoMet-dependent methyltransferase: YBT1520_23225.
Step 3: S-Adenosyl-L-homocysteine => S-Ribosyl-L-homocysteine. S-Adenosyl-L-homocysteine + H2O <=> S-Ribosyl-L-homocysteine + Adenine (R00194, EC 3.2.2.9). Catalysed by adenosylhomocysteine nucleosidase: YBT1520_15330, YBT1520_17030, YBT1520_23220.
Step 4: S-Ribosyl-L-homocysteine => L-Homocysteine. S-Ribosyl-L-homocysteine <=> (S)-4,5-Dihydroxypentane-2,3-dione + L-Homocysteine (R01291, EC 4.4.1.21). Catalysed by S-ribosylhomocysteine lyase: YBT1520_25305.
Step 5: L-Homocysteine => L-Cystathionine. O-Acetyl-L-serine + L-Homocysteine <=> L-Cystathionine + Acetate (R10305, EC 2.5.1.134). Catalysed by cystathionine beta-synthase (O-acetyl-L-serine): YBT1520_23215.
Step 6: L-Cystathionine <=> L-Cysteine. L-Cystathionine + H2O <=> L-Cysteine + Ammonia + 2-Oxobutanoate (R01001, EC 4.4.1.1). Catalysed by cystathionine gamma-lyase / homocysteine desulfhydrase: YBT1520_23210.

[Cysteine biosynthesis, serine => cysteine (module M00021, complete in this genome)]
Step 1: L-Serine <=> O-Acetyl-L-serine. L-Serine + Acetyl-CoA <=> O-Acetyl-L-serine + CoA (R00586, EC 2.3.1.30). Catalysed by serine O-acetyltransferase: YBT1520_00415.
Step 2: O-Acetyl-L-serine + Hydrogen sulfide => L-Cysteine. O-Acetyl-L-serine + Hydrogen sulfide <=> L-Cysteine + Acetate (R00897, EC 2.5.1.47). Catalysed by cysteine synthase: YBT1520_00315, YBT1520_10015.

[Methionine salvage pathway (module M00034, partly present)]
Step 1: L-Methionine => S-Adenosyl-L-methionine. Reaction R00177 (YBT1520_25155), as in step 1 of module M00609.
Step 2: S-Adenosyl-L-methionine => S-Adenosylmethioninamine. S-Adenosyl-L-methionine + H+ <=> S-Adenosylmethioninamine + CO2 (R00178, EC 4.1.1.50). Catalysed by S-adenosylmethionine decarboxylase: YBT1520_24210.
Step 3: S-Adenosylmethioninamine => 5'-Methylthioadenosine. S-Adenosylmethioninamine + Putrescine <=> 5'-Methylthioadenosine + Spermidine (R01920, EC 2.5.1.16). Catalysed by spermidine synthase: YBT1520_28655.
Step 4: 5'-Methylthioadenosine => 5-Methylthio-D-ribose. 5'-Methylthioadenosine + H2O <=> Adenine + 5-Methylthio-D-ribose (R01401, EC 3.2.2.9). Catalysed by adenosylhomocysteine nucleosidase: YBT1520_15330, YBT1520_17030, YBT1520_23220.
Step 5: 5-Methylthio-D-ribose => S-Methyl-5-thio-D-ribose 1-phosphate. ATP + 5-Methylthio-D-ribose <=> ADP + S-Methyl-5-thio-D-ribose 1-phosphate (R04143, EC 2.7.1.100). Catalysed by 5-methylthioribose kinase: mtnK (YBT1520_21470), YBT1520_02270.
  Alternative to steps 4-5: 5'-Methylthioadenosine => S-Methyl-5-thio-D-ribose 1-phosphate. 5'-Methylthioadenosine + Orthophosphate <=> Adenine + S-Methyl-5-thio-D-ribose 1-phosphate (R01402, EC 2.4.2.28). Catalysed by purine-nucleoside/S-methyl-5'-thioadenosine phosphorylase / adenosine deaminase: YBT1520_20720.
Step 6: S-Methyl-5-thio-D-ribose 1-phosphate <=> S-Methyl-5-thio-D-ribulose 1-phosphate (R04420, EC 5.3.1.23). Catalysed by methylthioribose-1-phosphate isomerase: mtnA (YBT1520_21465), mtnA (YBT1520_02275).
Step 7: S-Methyl-5-thio-D-ribulose 1-phosphate => 2,3-Diketo-5-methylthiopentyl-1-phosphate. S-Methyl-5-thio-D-ribulose 1-phosphate <=> 2,3-Diketo-5-methylthiopentyl-1-phosphate + H2O (R07392, EC 4.2.1.109). Catalysed by methylthioribulose-1-phosphate dehydratase: mtnB (YBT1520_21500), YBT1520_07755.
Step 8: 2,3-Diketo-5-methylthiopentyl-1-phosphate <=> 2-Hydroxy-3-keto-5-methylthiopentenyl-1-phosphate (R07393, EC 5.3.2.5). Catalysed by 2,3-diketo-5-methylthiopentyl-1-phosphate enolase: mtnW (YBT1520_21490).
Step 9: 2-Hydroxy-3-keto-5-methylthiopentenyl-1-phosphate => 1,2-Dihydroxy-5-(methylthio)pent-1-en-3-one. 2-Hydroxy-3-keto-5-methylthiopentenyl-1-phosphate + H2O <=> 1,2-Dihydroxy-5-(methylthio)pent-1-en-3-one + Orthophosphate (R07394, EC 3.1.3.87). Catalysed by 2-hydroxy-3-keto-5-methylthiopentenyl-1-phosphate phosphatase: mtnX (YBT1520_21495).
Step 10: 1,2-Dihydroxy-5-(methylthio)pent-1-en-3-one => 4-Methylthio-2-oxobutanoic acid. 1,2-Dihydroxy-5-(methylthio)pent-1-en-3-one + Oxygen <=> 4-Methylthio-2-oxobutanoic acid + Formate (R07364, EC 1.13.11.54). Catalysed by 1,2-dihydroxy-3-keto-5-methylthiopentene dioxygenase: YBT1520_21505.
Step 11: 4-Methylthio-2-oxobutanoic acid => L-Methionine. Reaction R07396 or R12507. No gene is listed for this step.

[Methionine biosynthesis, aspartate => homoserine => methionine (module M00017, partly present)]
Step 1: L-Aspartate => 4-Phospho-L-aspartate. ATP + L-Aspartate <=> ADP + 4-Phospho-L-aspartate (R00480, EC 2.7.2.4). Catalysed by aspartate kinase: YBT1520_20185, YBT1520_09940.
Step 2: 4-Phospho-L-aspartate => L-Aspartate 4-semialdehyde. L-Aspartate 4-semialdehyde + Orthophosphate + NADP+ <=> 4-Phospho-L-aspartate + NADPH + H+ (R02291, EC 1.2.1.11). Catalysed by aspartate-semialdehyde dehydrogenase: YBT1520_12965, YBT1520_20190.
Step 3: L-Aspartate 4-semialdehyde <=> L-Homoserine. L-Homoserine + NAD+ <=> L-Aspartate 4-semialdehyde + NADH + H+ (R01773, EC 1.1.1.3). Catalysed by homoserine dehydrogenase: YBT1520_28820, YBT1520_16750, YBT1520_10615. Alternatively: L-Homoserine + NADP+ <=> L-Aspartate 4-semialdehyde + NADPH + H+ (R01775, EC 1.1.1.3). Catalysed by homoserine dehydrogenase: YBT1520_28820, YBT1520_16750, YBT1520_10615.
Step 4: L-Homoserine <=> O-Succinyl-L-homoserine. Succinyl-CoA + L-Homoserine <=> CoA + O-Succinyl-L-homoserine (R01777, EC 2.3.1.46). Catalysed by homoserine O-acetyltransferase/O-succinyltransferase: YBT1520_24990; homoserine O-succinyltransferase/O-acetyltransferase: YBT1520_28825.
Step 5: O-Succinyl-L-homoserine => L-Cystathionine. Reaction R03260. No gene is listed for this step.
Step 6: From the product of step 3: L-Homoserine => O-Phospho-L-homoserine. ATP + L-Homoserine <=> ADP + O-Phospho-L-homoserine (R01771, EC 2.7.1.39). Catalysed by homoserine kinase: YBT1520_10625.
Step 7: O-Phospho-L-homoserine => L-Cystathionine. Reaction R13363. No gene is listed for this step.
Step 8: L-Cystathionine => L-Homocysteine. L-Cystathionine + H2O <=> L-Homocysteine + Ammonia + Pyruvate (R01286, EC 4.4.1.13). Catalysed by cysteine-S-conjugate beta-lyase: YBT1520_22625; cysteine-S-conjugate beta-lyase: YBT1520_25780.
Step 9: L-Homocysteine => L-Methionine. 5-Methyltetrahydrofolate + L-Homocysteine <=> Tetrahydrofolate + L-Methionine (R00946, EC 2.1.1.13). Catalysed by 5-methyltetrahydrofolate--homocysteine methyltransferase: YBT1520_22605; methionine synthase / methylenetetrahydrofolate reductase (NADH): YBT1520_22610. Alternatively: 5-Methyltetrahydropteroyltri-L-glutamate + L-Homocysteine <=> Tetrahydropteroyltri-L-glutamate + L-Methionine (R04405, EC 2.1.1.14). Catalysed by 5-methyltetrahydropteroyltriglutamate--homocysteine methyltransferase: YBT1520_21255.

[Further reactions]
  L-Methionine => Methanethiol. L-Methionine + H2O <=> Methanethiol + Ammonia + 2-Oxobutanoate (R00654, EC 4.4.1.11). Catalysed by methionine-gamma-lyase: YBT1520_24580.
  Methanethiol => L-Methionine. O-Acetyl-L-homoserine + Methanethiol <=> L-Methionine + Acetate (R00651, EC 2.5.1.49). Catalysed by O-acetylhomoserine (thiol)-lyase: YBT1520_28830.
  5'-Methylthioadenosine => 5'-S-Methyl-5'-thioinosine. 5'-Methylthioadenosine + H2O <=> 5'-S-Methyl-5'-thioinosine + Ammonia (R09660, EC 3.5.4.31). Catalysed by 5-methylthioadenosine/S-adenosylhomocysteine deaminase: YBT1520_10165.
  1,2-Dihydroxy-5-(methylthio)pent-1-en-3-one => 3-(Methylthio)propanoate. 1,2-Dihydroxy-5-(methylthio)pent-1-en-3-one + Oxygen <=> 3-(Methylthio)propanoate + Formate + CO (R07363, EC 1.13.11.53). Catalysed by 1,2-dihydroxy-3-keto-5-methylthiopentene dioxygenase: YBT1520_21505.
  S-Inosyl-L-homocysteine => S-Adenosyl-L-homocysteine. S-Adenosyl-L-homocysteine + H2O <=> S-Inosyl-L-homocysteine + Ammonia (R00193, EC 3.5.4.28). Catalysed by 5-methylthioadenosine/S-adenosylhomocysteine deaminase: YBT1520_10165.
  L-Homoserine => O-Acetyl-L-homoserine. Acetyl-CoA + L-Homoserine <=> CoA + O-Acetyl-L-homoserine (R01776, EC 2.3.1.31). Catalysed by homoserine O-acetyltransferase/O-succinyltransferase: YBT1520_24990; homoserine O-succinyltransferase/O-acetyltransferase: YBT1520_28825.
  O-Acetyl-L-homoserine => L-Homocysteine. O-Acetyl-L-homoserine + Hydrogen sulfide <=> L-Homocysteine + Acetate (R01287, EC 2.5.1.49). Catalysed by O-acetylhomoserine (thiol)-lyase: YBT1520_28830.
  O-Acetyl-L-homoserine => L-Homocysteine. O-Acetyl-L-homoserine + Thiosulfate + Thioredoxin + H+ <=> L-Homocysteine + Sulfite + Thioredoxin disulfide + Acetate (R02026). Catalysed by O-acetylhomoserine (thiol)-lyase: YBT1520_28830.
  2-Oxobutanoate <=> (S)-2-Aminobutanoate. (S)-2-Aminobutanoate + 2-Oxoglutarate <=> 2-Oxobutanoate + L-Glutamate (R10991, EC 2.6.1.42). Catalysed by branched-chain amino acid aminotransferase: YBT1520_08075, YBT1520_10080.
  L-Cysteine <=> Pyruvate. L-Cysteine + H2O <=> Hydrogen sulfide + Pyruvate + Ammonia (R00782, EC 4.4.1.1, 4.4.1.13). Catalysed by cysteine-S-conjugate beta-lyase: YBT1520_22625; cysteine-S-conjugate beta-lyase: YBT1520_25780; cystathionine gamma-lyase / homocysteine desulfhydrase: YBT1520_23210.
  L-Cysteine => 3-Sulfino-L-alanine. L-Cysteine + Oxygen <=> 3-Sulfino-L-alanine (R00893, EC 1.13.11.20). Catalysed by cysteine dioxygenase: YBT1520_16865.
  3-Sulfino-L-alanine => 3-Sulfinylpyruvate. 3-Sulfino-L-alanine + 2-Oxoglutarate <=> 3-Sulfinylpyruvate + L-Glutamate (R02619, EC 2.6.1.1). Catalysed by aspartate aminotransferase: YBT1520_08855.
  Mercaptopyruvate => 3-Mercaptolactate. 3-Mercaptolactate + NAD+ <=> Mercaptopyruvate + NADH + H+ (R03104, EC 1.1.1.27). Catalysed by L-lactate dehydrogenase: ldh (YBT1520_25715), ldh (YBT1520_10405), ldh (YBT1520_26575).
  Mercaptopyruvate => Pyruvate. Mercaptopyruvate + Thioredoxin <=> Hydrogen sulfide + Pyruvate + Thioredoxin disulfide (R03105, EC 2.8.1.2). Catalysed by thiosulfate/3-mercaptopyruvate sulfurtransferase: YBT1520_09005.
  L-Cysteine <=> Mercaptopyruvate. L-Cysteine + 2-Oxoglutarate <=> Mercaptopyruvate + Glutamate (R00896, EC 2.6.1.1). Catalysed by aspartate aminotransferase: YBT1520_08855.
  L-Cysteate <=> 3-Sulfopyruvate. L-Cysteate + 2-Oxoglutarate <=> 3-Sulfopyruvate + L-Glutamate (R02433, EC 2.6.1.1). Catalysed by aspartate aminotransferase: YBT1520_08855.
  L-Cysteine <=> D-Cysteine (R00903, EC 5.1.1.10). Catalysed by amino-acid racemase: YBT1520_25090, YBT1520_12035.
  D-Cysteine => Pyruvate. D-Cysteine + H2O <=> Hydrogen sulfide + Ammonia + Pyruvate (R01874, EC 4.4.1.15). Catalysed by D-cysteine desulfhydrase: YBT1520_13640.
  L-Cystine => Thiocysteine. L-Cystine + H2O <=> Pyruvate + Ammonia + Thiocysteine (R02408, EC 4.4.1.1, 4.4.1.13). Catalysed by cysteine-S-conjugate beta-lyase: YBT1520_22625; cysteine-S-conjugate beta-lyase: YBT1520_25780; cystathionine gamma-lyase / homocysteine desulfhydrase: YBT1520_23210.
  L-Serine => Dehydroalanine. L-Serine <=> Dehydroalanine + H2O (R00590, EC 4.3.1.17). Catalysed by L-serine dehydratase: YBT1520_17300, YBT1520_17305, YBT1520_22005, YBT1520_22010.
  O-Phospho-L-serine <=> 3-Phosphonooxypyruvate. O-Phospho-L-serine + 2-Oxoglutarate <=> 3-Phosphonooxypyruvate + L-Glutamate (R04173, EC 2.6.1.52). Catalysed by phosphoserine aminotransferase: YBT1520_13540.
  3-Phosphonooxypyruvate <=> 3-Phospho-D-glycerate. 3-Phospho-D-glycerate + NAD+ <=> 3-Phosphonooxypyruvate + NADH + H+ (R01513, EC 1.1.1.95). Catalysed by D-3-phosphoglycerate dehydrogenase / 2-oxoglutarate reductase: YBT1520_13545.
  O-Phospho-L-serine => L-Cysteine. O-Phospho-L-serine + Hydrogen sulfide <=> L-Cysteine + Orthophosphate (R07274, EC 2.5.1.47). Catalysed by cysteine synthase: YBT1520_00315, YBT1520_10015.
  L-Methionine S-oxide => L-Methionine. L-Methionine + Thioredoxin disulfide + H2O <=> L-Methionine S-oxide + Thioredoxin (R02025, EC 1.8.4.14). Catalysed by L-methionine (R)-S-oxide reductase: YBT1520_24575.
  (2R)-3-Sulfolactate <=> 3-Sulfopyruvate. (2R)-3-Sulfolactate + NAD+ <=> 3-Sulfopyruvate + NADH + H+ (R07136, EC 1.1.1.37). Catalysed by malate dehydrogenase: YBT1520_24260.

[Compounds on the reference map, across all species]
S-Adenosyl-L-methionine; S-Adenosyl-L-homocysteine; Pyruvate; L-Alanine; L-Aspartate; Glutathione; Sulfate; L-Serine; L-Methionine; Sulfite; L-Cysteine; 2-Oxobutanoate; L-Homocysteine; 5'-Methylthioadenosine; 3-Phospho-D-glycerate; L-Homoserine; Hydrogen sulfide; Methanethiol; L-Aspartate 4-semialdehyde; L-Cystine; L-Cysteate; 3-Sulfino-L-alanine; D-Cysteine; Mercaptopyruvate; O-Acetyl-L-serine; O-Phospho-L-serine; O-Acetyl-L-homoserine; O-Succinyl-L-homoserine; S-Adenosylmethioninamine; 4-Methylthio-2-oxobutanoic acid; 1-Aminocyclopropane-1-carboxylate; L-Homocystine; Thiocysteine; Dehydroalanine; L-Cystathionine; (S)-2-Aminobutanoate; L-Methionine S-oxide; 4-Phospho-L-aspartate; 5-Methylthio-D-ribose; N-Formylmethionine; 3-Phosphonooxypyruvate; S-Inosyl-L-homocysteine; S-Ribosyl-L-homocysteine; S-Methyl-5-thio-D-ribose 1-phosphate; S-Methyl-5-thio-D-ribulose 1-phosphate; Nicotianamine; Aminoacyl-L-methionine; S-Glutathionyl-L-cysteine; 3-Sulfinylpyruvate; 3-Sulfopyruvate; 3-Mercaptolactate; S-Sulfo-L-cysteine; Ethylene; 3-(Methylthio)propanoate; Sulfur dioxide; 1-Deoxy-D-xylulose 5-phosphate; HSO3-; (S)-3-Sulfolactate; (2R)-3-Sulfolactate; 1,2-Dihydroxy-5-(methylthio)pent-1-en-3-one; 2,3-Diketo-5-methylthiopentyl-1-phosphate; 2-Hydroxy-3-keto-5-methylthiopentenyl-1-phosphate; N-Acyl-L-homoserine lactone; 5'-S-Methyl-5'-thioinosine; gamma-L-Glutamyl-L-2-aminobutyrate; Ophthalmate; S-Methyl-1-thio-D-xylulose 5-phosphate

[Modules complete in this genome]
  Cysteine biosynthesis, serine => cysteine (M00021)
  Cysteine biosynthesis, methionine => cysteine (M00609)

[Related pathways]
  Glycolysis / Gluconeogenesis; Alanine, aspartate and glutamate metabolism; Glycine, serine and threonine metabolism; Valine, leucine and isoleucine biosynthesis; Taurine and hypotaurine metabolism; Glutathione metabolism; Pyruvate metabolism; Propanoate metabolism; Pantothenate and CoA biosynthesis; Terpenoid backbone biosynthesis; Sulfur metabolism
